Biosynthesis of vancomycin group antibiotics in Polaromonas naphthalenivorans (strain CJ2)
Subsystem of Path2Models BMID000000141582, a genome-scale metabolic model of Polaromonas naphthalenivorans (strain CJ2). It holds 1 reaction and 2 genes.
The model assigns no subsystems; reactions are grouped by the KEGG pathway of their KEGG reaction, so a group may be only a fragment of its pathway. Arrows are two-way because the pipeline did not curate directions.

- H2O + dTDP-4-dehydro-6-deoxy-alpha-D-glucose <=> dTDP-alpha-D-glucose in the intracellular. dTDPglucose 4,6-hydro-lyase (EC 4.2.1.46), encoded by Pnap_3491 or MetaCyc_GJ8X_3541_MONOMER. KEGG R06513.

Genes: Pnap_3491, MetaCyc_GJ8X_3541_MONOMER